Cardiolipin Biosynthesis CL(22:6(4Z,7Z,10Z,13Z,16Z,19Z)/22:5(7Z,10Z,13Z,16Z,19Z)/18:2(9Z,12Z)/16:0) (SMP0342463)

Organism: Mus musculus
Category: Metabolite Pathway / Metabolic

Description:
Cardiolipin (CL) is an important component of the inner mitochondrial membrane where it constitutes about 20% of the total lipid composition. It is essential for the optimal function of numerous enzymes that are involved in mitochondrial energy metabolism (Wikipedia). Cardiolipin biosynthesis occurs mainly in the mitochondria, but there also exists an alternative synthesis route for CDP-diacylglycerol that takes place in the endoplasmic reticulum. This second route may supplement this pathway. All membrane-localized enzymes are coloured dark green in the image. First, dihydroxyacetone phosphate (or glycerone phosphate) from glycolysis is used by the cytosolic enzyme glycerol-3-phosphate dehydrogenase [NAD(+)] to synthesize sn-glycerol 3-phosphate. Second, the mitochondrial outer membrane enzyme glycerol-3-phosphate acyltransferase esterifies an acyl-group to the sn-1 position of sn-glycerol 3-phosphate to form 1-acyl-sn-glycerol 3-phosphate (lysophosphatidic acid or LPA). Third, the enzyme 1-acyl-sn-glycerol-3-phosphate acyltransferase converts LPA into phosphatidic acid (PA or 1,2-diacyl-sn-glycerol 3-phosphate) by esterifying an acyl-group to the sn-2 position of the glycerol backbone. PA is then transferred to the inner mitochondrial membrane to continue cardiolipin synthesis. Fourth, magnesium-dependent phosphatidate cytidylyltransferase catalyzes the conversion of PA into CDP-diacylglycerol. Fifth, CDP-diacylglycerol--glycerol-3-phosphate 3-phosphatidyltransferase synthesizes phosphatidylglycerophosphate (PGP). Sixth, phosphatidylglycerophosphatase and protein-tyrosine phosphatase dephosphorylates PGP to form phosphatidylglycerol (PG). Last, cardiolipin synthase catalyzes the synthesis of cardiolipin by transferring a phosphatidyl group from a second CDP-diacylglycerol to PG. It requires a divalent metal cation cofactor.

References:
PMID 3027100, PMID 3755721, PMID 3015943, PMID 1721057, PMID 16682971, PMID 16141072